One subsystem of Achromobacter xylosoxidans GCA_034424925.1 (cristalzucsd/Achromobacter_xylosoxidans), a genome-scale metabolic model of Achromobacter xylosoxidans: 113 reactions and 65 genes.
The model file names no subsystems; reactions are grouped by the subsystem or pathway that their identifiers have in BiGG, VMH, KEGG or MetaCyc, so a group may be only a fragment of its pathway.

1. Phosphoglucosamine mutase, EC 5.4.2.10
   D-Glucosamine 1-phosphate <-> D-Glucosamine 6-phosphate  (cytoplasm)
   Genes: G_MDZ5613351__46__1

2. UTP-glucose-1-phosphate uridylyltransferase (irreversible), EC 2.7.7.9, 2.7.7.64
   H+ + UTP + D-Glucose 1-phosphate -> Diphosphate + UDPglucose  (cytoplasm)
   Genes: G_MDZ5615200__46__1

3. UDPglucose 6-dehydrogenase, EC 1.1.1.22
   2 NAD+ + UDPglucose + H2O -> 3 H+ + 2 NADH + UDP-D-glucuronate  (cytoplasm)
   Genes: G_MDZ5617542__46__1 or G_MDZ5614226__46__1

4. Undecaprenyl-phosphate glucose phosphotransferase
   UDPglucose + Undecaprenyl phosphate <-> Undecaprenol-diphosphate-glucose + UMP  (cytoplasm)
   Genes: G_MDZ5618831__46__1

5. Glucosamine-1-phosphate N-acetyltransferase, EC 2.3.1.4, 2.3.1.157
   D-Glucosamine 1-phosphate + Acetyl-CoA -> H+ + N-Acetyl-D-glucosamine 1-phosphate + CoA  (cytoplasm)
   Genes: G_MDZ5617544__46__1

6. UDP-N-acetylglucosamine diphosphorylase, EC 2.7.7.23
   H+ + N-Acetyl-D-glucosamine 1-phosphate + UTP -> Diphosphate + UDP-N-acetyl-D-glucosamine  (cytoplasm)
   Genes: G_MDZ5617544__46__1

7. UDP-N-acetylglucosamine 1-carboxyvinyltransferase, EC 2.5.1.7
   Phosphoenolpyruvate + UDP-N-acetyl-D-glucosamine -> Phosphate + UDP-N-acetyl-3-O-(1-carboxyvinyl)-D-glucosamine  (cytoplasm)
   Genes: G_MDZ5614643__46__1 or G_MDZ5617588__46__1

8. UDP-N-acetylenolpyruvoylglucosamine reductase, EC 1.3.1.98
   H+ + UDP-N-acetyl-3-O-(1-carboxyvinyl)-D-glucosamine + NADPH -> UDP-N-acetylmuramate + NADP+  (cytoplasm)
   Genes: G_MDZ5615233__46__1

9. UDP-N-acetylmuramoyl-L-alanine synthetase, EC 6.3.2.8
   UDP-N-acetylmuramate + ATP + L-Alanine -> H+ + ADP + Phosphate + UDP-N-acetylmuramoyl-L-alanine  (cytoplasm)
   Genes: G_MDZ5618135__46__1

10. UDP-N-acetylmuramoyl-L-alanyl-D-glutamate synthetase, EC 6.3.2.9
   ATP + UDP-N-acetylmuramoyl-L-alanine + D-Glutamate -> H+ + ADP + Phosphate + UDP-N-acetylmuramoyl-L-alanyl-D-glutamate  (cytoplasm)
   Genes: G_MDZ5618132__46__1

11. UDP-N-acetylmuramoyl-L-alanyl-D-glutamyl-meso-2,6-diaminopimelate synthetase, EC 6.3.2.13
   ATP + Meso-2,6-Diaminoheptanedioate + UDP-N-acetylmuramoyl-L-alanyl-D-glutamate -> H+ + ADP + Phosphate + UDP-N-acetylmuramoyl-L-alanyl-D-gamma-glutamyl-meso-2,6-diaminopimelate  (cytoplasm)
   Genes: G_MDZ5618130__46__1

12. UDP-N-acetylmuramoyl-L-alanyl-D-glutamyl-meso-2,6-diaminopimeloyl-D-alanyl-D-alanine synthetase, EC 6.3.2.10
   ATP + UDP-N-acetylmuramoyl-L-alanyl-D-gamma-glutamyl-meso-2,6-diaminopimelate + D-Alanyl-D-alanine -> H+ + ADP + Phosphate + UDP-N-acetylmuramoyl-L-alanyl-D-glutamyl-meso-2,6-diaminopimeloyl-D-alanyl-D-alanine  (cytoplasm)
   Genes: G_MDZ5618130__46__1

13. Phospho-N-acetylmuramoyl-pentapeptide-transferase (meso-2,6-diaminopimelate), EC 2.7.8.13
   UDP-N-acetylmuramoyl-L-alanyl-D-glutamyl-meso-2,6-diaminopimeloyl-D-alanyl-D-alanine + Undecaprenyl phosphate -> UMP + Undecaprenyl-diphospho-N-acetylmuramoyl-L-alanyl-D-glutamyl-meso-2,6-diaminopimeloyl-D-alanyl-D-alanine  (cytoplasm)
   Genes: G_MDZ5618131__46__1

14. UDP-N-acetylglucosamine-N-acetylmuramyl-(pentapeptide)pyrophosphoryl-undecaprenol N-acetylglucosamine transferase, EC 2.4.1.227
   Undecaprenyl-diphospho-N-acetylmuramoyl-L-alanyl-D-glutamyl-meso-2,6-diaminopimeloyl-D-alanyl-D-alanine + UDP-N-acetyl-D-glucosamine -> H+ + Undecaprenyl-diphospho-N-acetylmuramoyl-(N-acetylglucosamine)-L-ala-D-glu-meso-2,6-diaminopimeloyl-D-ala-D-ala + UDP  (cytoplasm)
   Genes: G_MDZ5618134__46__1

15. UDP-N-acetylglucosamine:undecaprenylphosphate N-acetylglucosamine -1-phosphate transferase
   UDP-N-acetyl-D-glucosamine + Undecaprenyl phosphate -> UMP + Undecaprenyl diphospho N-acetyl-glucosamine  (cytoplasm)
   Genes: G_MDZ5613167__46__1

16. UDP-N-acetylglucosamine 2-epimerase, EC 5.1.3.14
   UDP-N-acetyl-D-glucosamine <-> UDP-N-acetyl-D-mannosamine  (cytoplasm)
   Genes: G_MDZ5615632__46__1

17. UDP-N-acetyl-D-mannosamine oxidoreductase, EC 1.1.1.336
   2 NAD+ + UDP-N-acetyl-D-mannosamine + H2O -> 3 H+ + UDP-N-acetyl-D-mannosaminouronate + 2 NADH  (cytoplasm)
   Genes: G_MDZ5613168__46__1

18. Mannose-1-phosphate guanylyltransferase (GDP), EC 2.7.7.22
   H+ + D-Mannose 1-phosphate + GDP -> Phosphate + GDP-D-mannose  (cytoplasm)
   Genes: G_MDZ5618833__46__1

19. GDP-D-mannose dehydratase, EC 4.2.1.47
   GDP-D-mannose -> H2O + GDP-4-dehydro-6-deoxy-D-mannose  (cytoplasm)
   Genes: G_MDZ5618835__46__1

20. GDP-4-dehydro-6-deoxy-D-mannose epimerase, EC 5
   GDP-4-dehydro-6-deoxy-D-mannose -> GDP-4-oxo-L-fucose  (cytoplasm)
   Genes: G_MDZ5618836__46__1

21. GDP-4-oxo-L-fucose reductase, EC 1.1.1.271
   H+ + GDP-4-oxo-L-fucose + NADPH -> NADP+ + GDP-L-fucose  (cytoplasm)
   Genes: G_MDZ5618836__46__1

22. GDP-mannose mannosyl hydrolase
   GDP-D-mannose + H2O -> H+ + GDP + D-Mannose  (cytoplasm)
   Genes: G_MDZ5618832__46__1

23. Myo-inositol 1-phosphatase, EC 3.1.3.25
   1D-myo-Inositol 1-phosphate + H2O -> Phosphate + Myo-Inositol  (cytoplasm)
   Genes: G_MDZ5618159__46__1 or G_MDZ5617944__46__1

24. Fatty-acid-CoA ligase (hexadecanoate transport via vectoral Co-A coupling)
   Hexadecanoate (n-C16:0) [periplasm] + H+ [periplasm] + ATP [cytoplasm] + CoA [cytoplasm] -> H+ [cytoplasm] + Diphosphate [cytoplasm] + Palmitoyl-CoA (n-C16:0CoA) [cytoplasm] + AMP [cytoplasm]
   Genes: G_MDZ5618158__46__1 or G_MDZ5618482__46__1 or G_MDZ5618563__46__1 or G_MDZ5615928__46__1 or G_MDZ5615914__46__1 or G_MDZ5613976__46__1 or G_MDZ5617642__46__1 or G_MDZ5614772__46__1 or G_MDZ5615136__46__1 or G_MDZ5617219__46__1 or G_MDZ5618856__46__1 or G_MDZ5618622__46__1 or G_MDZ5618622__46__1 or G_MDZ5613394__46__1 or G_MDZ5616249__46__1 or G_MDZ5616405__46__1

25. Fatty-acid-CoA thioesterase (hexadecanoate), EC 3.1.2.22, 3.1.2.2
   Palmitoyl-CoA (n-C16:0CoA) + H2O -> H+ + Hexadecanoate (n-C16:0) + CoA  (cytoplasm)
   Genes: G_MDZ5618997__46__1

26. Acyl-[acyl-carrier-protein] synthetase  (n-C16:0), EC 6.2.1.20
   ATP + Hexadecanoate (n-C16:0) + Acyl carrier protein -> Diphosphate + AMP + Palmitoyl-ACP (n-C16:0ACP)  (cytoplasm)
   Genes: G_MDZ5615488__46__1

27. 3-oxoacyl-[acyl-carrier-protein] synthase (n-C18:0), EC 2.3.1.41
   H+ + Malonyl-[acyl-carrier protein] + Palmitoyl-ACP (n-C16:0ACP) -> 3-Oxooctadecanoyl-[acyl-carrier protein] + CO2 + Acyl carrier protein  (cytoplasm)
   Genes: G_MDZ5616069__46__1 or G_MDZ5616066__46__1 or G_MDZ5616530__46__1

28. 3-oxoacyl-[acyl-carrier-protein] reductase (n-C18:0), EC 1.1.1.100
   H+ + NADPH + 3-Oxooctadecanoyl-[acyl-carrier protein] <-> (R)-3-Hydroxyoctadecanoyl-[acyl-carrier protein] + NADP+  (cytoplasm)
   Genes: G_MDZ5615487__46__1 or G_MDZ5616068__46__1

29. 3-hydroxyacyl-[acyl-carrier-protein] dehydratase (n-C18:0), EC 4.2.1.61, 4.2.1.-, 2.3.1.-
   (R)-3-Hydroxyoctadecanoyl-[acyl-carrier protein] -> Trans-octadec-2-enoyl-[acyl-carrier protein] + H2O  (cytoplasm)
   Genes: G_MDZ5614460__46__1

30. Enoyl-[acyl-carrier-protein] reductase (NADH) (n-C18:0), EC 1.3.1.9
   H+ + Trans-octadec-2-enoyl-[acyl-carrier protein] + NADH -> NAD+ + Octadecanoyl-ACP (n-C18:0ACP)  (cytoplasm)
   Genes: G_MDZ5617379__46__1 or G_MDZ5614296__46__1 or G_MDZ5613478__46__1

31. Enoyl-[acyl-carrier-protein] reductase (NADPH) (n-C18:0), EC 1.3.1.10
   H+ + Trans-octadec-2-enoyl-[acyl-carrier protein] + NADPH -> NADP+ + Octadecanoyl-ACP (n-C18:0ACP)  (cytoplasm)
   Genes: G_MDZ5618652__46__1 or G_MDZ5613479__46__1

32. Acyl-[acyl-carrier-protein] synthetase (n-C14:0), EC 6.2.1.20
   ATP + Tetradecanoate (n-C14:0) + Acyl carrier protein -> Diphosphate + AMP + Myristoyl-ACP (n-C14:0ACP)  (cytoplasm)
   Genes: G_MDZ5615488__46__1

33. 3-oxoacyl-[acyl-carrier-protein] synthase (n-C16:0), EC 2.3.1.86
   H+ + Malonyl-[acyl-carrier protein] + Myristoyl-ACP (n-C14:0ACP) -> 3-Oxohexadecanoyl-[acyl-carrier protein] + CO2 + Acyl carrier protein  (cytoplasm)
   Genes: G_MDZ5615489__46__1

34. 3-oxoacyl-[acyl-carrier-protein] reductase (n-C16:0), EC 2.3.1.86, 2.3.1.-, 2.3.1.85, 1.1.1.100
   H+ + NADPH + 3-Oxohexadecanoyl-[acyl-carrier protein] <-> NADP+ + R-3-hydroxypalmitoyl-[acyl-carrier protein]  (cytoplasm)
   Genes: G_MDZ5615487__46__1

35. 3-hydroxyacyl-[acyl-carrier-protein] dehydratase (n-C16:0), EC 2.3.1.85, 2.3.1.86, 4.2.1.61, 4.2.1.59, 2.3.1.-
   R-3-hydroxypalmitoyl-[acyl-carrier protein] -> Trans-Hexadec-2-enoyl-[acyl-carrier protein] + H2O  (cytoplasm)
   Genes: G_MDZ5616067__46__1 or G_MDZ5614460__46__1

36. Enoyl-[acyl-carrier-protein] reductase (NADH) (n-C16:0), EC 1.3.1.9
   H+ + Trans-Hexadec-2-enoyl-[acyl-carrier protein] + NADH -> NAD+ + Palmitoyl-ACP (n-C16:0ACP)  (cytoplasm)
   Genes: G_MDZ5617379__46__1 or G_MDZ5614296__46__1 or G_MDZ5613478__46__1

37. Enoyl-[acyl-carrier-protein] reductase (NADPH) (n-C16:0), EC 1.3.1.10
   H+ + Trans-Hexadec-2-enoyl-[acyl-carrier protein] + NADPH -> NADP+ + Palmitoyl-ACP (n-C16:0ACP)  (cytoplasm)
   Genes: G_MDZ5613478__46__1

38. Acyl-[acyl-carrier-protein] synthetase  (n-C14:1), EC 6.2.1.20
   ATP + Tetradecenoate (n-C14:1) + Acyl carrier protein -> Cis-tetradec-7-enoyl-[acyl-carrier protein] (n-C14:1) + Diphosphate + AMP  (cytoplasm)
   Genes: G_MDZ5615488__46__1

39. 3-oxoacyl-[acyl-carrier-protein] synthase (n-C16:1), EC 2.3.1.41
   H+ + Cis-tetradec-7-enoyl-[acyl-carrier protein] (n-C14:1) + Malonyl-[acyl-carrier protein] -> 3-oxo-cis-palm-9-eoyl-[acyl-carrier protein] + CO2 + Acyl carrier protein  (cytoplasm)
   Genes: G_MDZ5616069__46__1 or G_MDZ5616066__46__1 or G_MDZ5616530__46__1

40. 3-oxoacyl-[acyl-carrier-protein] reductase (n-C16:1), EC 1.1.1.100
   H+ + 3-oxo-cis-palm-9-eoyl-[acyl-carrier protein] + NADPH -> (R)-3-hydroxy-cis-palm-9-eoyl-[acyl-carrier protein] + NADP+  (cytoplasm)
   Genes: G_MDZ5615487__46__1 or G_MDZ5616068__46__1

41. 3-hydroxyacyl-[acyl-carrier-protein] dehydratase (n-C16:1), EC 4.2.1.61
   (R)-3-hydroxy-cis-palm-9-eoyl-[acyl-carrier protein] -> Trans-3-cis-9-palmitoleoyl-[acyl-carrier protein] + H2O  (cytoplasm)
   Genes: G_MDZ5614460__46__1

42. Enoyl-[acyl-carrier-protein] reductase (NADH) (n-C16:1), EC 1.3.1.9
   H+ + Trans-3-cis-9-palmitoleoyl-[acyl-carrier protein] + NADH -> NAD+ + Cis-hexadec-9-enoyl-[acyl-carrier protein] (n-C16:1)  (cytoplasm)
   Genes: G_MDZ5617379__46__1 or G_MDZ5614296__46__1 or G_MDZ5613478__46__1

43. 3-oxoacyl-[acyl-carrier-protein] synthase (n-C18:1), EC 2.3.1.179
   H+ + Cis-hexadec-9-enoyl-[acyl-carrier protein] (n-C16:1) + Malonyl-[acyl-carrier protein] -> 3-oxo-cis-vacc-11-enoyl-[acyl-carrier protein] + CO2 + Acyl carrier protein  (cytoplasm)
   Genes: G_MDZ5615489__46__1

44. 3-oxoacyl-[acyl-carrier-protein] reductase (n-C18:1), EC 1.1.1.100
   H+ + 3-oxo-cis-vacc-11-enoyl-[acyl-carrier protein] + NADPH -> NADP+ + (R)-3-hydroxy-cis-vacc-11-enoyl-[acyl-carrier protein]  (cytoplasm)
   Genes: G_MDZ5615487__46__1 or G_MDZ5616068__46__1

45. 3-hydroxyacyl-[acyl-carrier-protein] dehydratase (n-C18:1), EC 4.2.1.61
   (R)-3-hydroxy-cis-vacc-11-enoyl-[acyl-carrier protein] -> Trans-3-cis-11-vacceoyl-[acyl-carrier protein] + H2O  (cytoplasm)
   Genes: G_MDZ5614460__46__1

46. Enoyl-[acyl-carrier-protein] reductase (NADH) (n-C18:1), EC 1.3.1.9
   H+ + Trans-3-cis-11-vacceoyl-[acyl-carrier protein] + NADH -> NAD+ + Cis-octadec-11-enoyl-[acyl-carrier protein] (n-C18:1)  (cytoplasm)
   Genes: G_MDZ5617379__46__1 or G_MDZ5614296__46__1 or G_MDZ5613478__46__1

47. Enoyl-[acyl-carrier-protein] reductase (NADPH) (n-C18:1), EC 1.3.1.10
   H+ + Trans-3-cis-11-vacceoyl-[acyl-carrier protein] + NADPH -> NADP+ + Cis-octadec-11-enoyl-[acyl-carrier protein] (n-C18:1)  (cytoplasm)
   Genes: G_MDZ5613478__46__1

48. Acyl-[acyl-carrier-protein] synthetase  (n-C16:1)
   Hexadecenoate (n-C16:1) + ATP + Acyl carrier protein -> Cis-hexadec-9-enoyl-[acyl-carrier protein] (n-C16:1) + Diphosphate + AMP  (cytoplasm)
   Genes: G_MDZ5615488__46__1

49. Acyl-[acyl-carrier-protein] synthetase  (n-C18:1)
   Octadecenoate (n-C18:1) + ATP + Acyl carrier protein -> Diphosphate + Cis-octadec-11-enoyl-[acyl-carrier protein] (n-C18:1) + AMP  (cytoplasm)
   Genes: G_MDZ5615488__46__1

50. Acyl-[acyl-carrier-protein] synthetase  (n-C10:0), EC 6.2.1.20
   Decanoate (n-C10:0) + ATP + Acyl carrier protein -> Diphosphate + Decanoyl-ACP (n-C10:0ACP) + AMP  (cytoplasm)
   Genes: G_MDZ5615711__46__1

51. 3-oxoacyl-[acyl-carrier-protein] synthase (n-C12:0), EC 2.3.1.86
   H+ + Decanoyl-ACP (n-C10:0ACP) + Malonyl-[acyl-carrier protein] -> 3-Oxododecanoyl-[acyl-carrier protein] + CO2 + Acyl carrier protein  (cytoplasm)
   Genes: G_MDZ5615489__46__1

52. 3-oxoacyl-[acyl-carrier-protein] reductase (n-C12:0), EC 2.3.1.86, 2.3.1.-, 2.3.1.85, 1.1.1.100
   H+ + NADPH + 3-Oxododecanoyl-[acyl-carrier protein] <-> NADP+ + (R)-3-Hydroxydodecanoyl-[acyl-carrier protein]  (cytoplasm)
   Genes: G_MDZ5615487__46__1

53. 3-hydroxyacyl-[acyl-carrier-protein] dehydratase (n-C12:0), EC 2.3.1.85, 4.2.1.58, 4.2.1.60, 2.3.1.86, 4.2.1.61, 4.2.1.59, 2.3.1.-
   (R)-3-Hydroxydodecanoyl-[acyl-carrier protein] -> H2O + Trans-Dodec-2-enoyl-[acyl-carrier protein]  (cytoplasm)
   Genes: G_MDZ5614460__46__1

54. Enoyl-[acyl-carrier-protein] reductase (NADH) (n-C12:0), EC 2.3.1.-
   H+ + Trans-Dodec-2-enoyl-[acyl-carrier protein] + NADH -> NAD+ + Dodecanoyl-ACP (n-C12:0ACP)  (cytoplasm)
   Genes: G_MDZ5613478__46__1

55. 3-oxoacyl-[acyl-carrier-protein] synthase (n-C14:0), EC 2.3.1.86
   H+ + Dodecanoyl-ACP (n-C12:0ACP) + Malonyl-[acyl-carrier protein] -> 3-Oxotetradecanoyl-[acyl-carrier protein] + CO2 + Acyl carrier protein  (cytoplasm)
   Genes: G_MDZ5615489__46__1

56. 3-oxoacyl-[acyl-carrier-protein] reductase (n-C14:0), EC 2.3.1.86, 2.3.1.-, 2.3.1.85, 1.1.1.100
   H+ + NADPH + 3-Oxotetradecanoyl-[acyl-carrier protein] <-> NADP+ + (R)-3-Hydroxytetradecanoyl-[acyl-carrier protein]  (cytoplasm)
   Genes: G_MDZ5615487__46__1

57. 3-hydroxyacyl-[acyl-carrier-protein] dehydratase (n-C14:0), EC 2.3.1.85, 2.3.1.86, 4.2.1.61, 4.2.1.59, 2.3.1.-
   (R)-3-Hydroxytetradecanoyl-[acyl-carrier protein] -> H2O + Trans-Tetradec-2-enoyl-[acyl-carrier protein]  (cytoplasm)
   Genes: G_MDZ5616067__46__1 or G_MDZ5614460__46__1

58. Enoyl-[acyl-carrier-protein] reductase (NADPH) (n-C14:0), EC 2.3.1.86
   H+ + Trans-Tetradec-2-enoyl-[acyl-carrier protein] + NADPH -> NADP+ + Myristoyl-ACP (n-C14:0ACP)  (cytoplasm)
   Genes: G_MDZ5613478__46__1

59. Enoyl-[acyl-carrier-protein] reductase (NADH) (n-C14:0), EC 2.3.1.-
   H+ + Trans-Tetradec-2-enoyl-[acyl-carrier protein] + NADH -> NAD+ + Myristoyl-ACP (n-C14:0ACP)  (cytoplasm)
   Genes: G_MDZ5613478__46__1

60. Acyl-[acyl-carrier-protein] synthetase  (n-C8:0), EC 6.2.1.
   Octanoate (n-C8:0) + ATP + Acyl carrier protein -> Diphosphate + Octanoyl-ACP (n-C8:0ACP) + AMP  (cytoplasm)
   Genes: G_MDZ5615488__46__1 and G_MDZ5619099__46__1

61. 3-oxoacyl-[acyl-carrier-protein] synthase (n-C10:0), EC 2.3.1.86
   H+ + Octanoyl-ACP (n-C8:0ACP) + Malonyl-[acyl-carrier protein] -> 3-Oxodecanoyl-[acyl-carrier protein] + CO2 + Acyl carrier protein  (cytoplasm)
   Genes: G_MDZ5615489__46__1

62. 3-oxoacyl-[acyl-carrier-protein] reductase (n-C10:0), EC 2.3.1.86, 2.3.1.-, 2.3.1.85, 1.1.1.100
   H+ + 3-Oxodecanoyl-[acyl-carrier protein] + NADPH <-> NADP+ + (R)-3-Hydroxydecanoyl-[acyl-carrier protein]  (cytoplasm)
   Genes: G_MDZ5615487__46__1 or G_MDZ5616068__46__1

63. 3-hydroxyacyl-[acyl-carrier-protein] dehydratase (n-C10:0), EC 2.3.1.85, 4.2.1.58, 4.2.1.60, 2.3.1.86, 4.2.1.61, 4.2.1.59, 2.3.1.-
   (R)-3-Hydroxydecanoyl-[acyl-carrier protein] -> Trans-Dec-2-enoyl-[acyl-carrier protein] + H2O  (cytoplasm)
   Genes: G_MDZ5616067__46__1 or G_MDZ5614460__46__1

64. Enoyl-[acyl-carrier-protein] reductase (NADH) (n-C10:0), EC 2.3.1.-
   H+ + Trans-Dec-2-enoyl-[acyl-carrier protein] + NADH -> NAD+ + Decanoyl-ACP (n-C10:0ACP)  (cytoplasm)
   Genes: G_MDZ5613478__46__1

65. Enoyl-[acyl-carrier-protein] reductase (NADPH) (n-C10:0), EC 2.3.1.86
   H+ + Trans-Dec-2-enoyl-[acyl-carrier protein] + NADPH -> NADP+ + Decanoyl-ACP (n-C10:0ACP)  (cytoplasm)
   Genes: G_MDZ5613478__46__1

66. Acyl-[acyl-carrier-protein] synthetase  (n-C18:0), EC 6.2.1.20
   Octadecanoate (n-C18:0) + ATP + Acyl carrier protein -> Diphosphate + Octadecanoyl-ACP (n-C18:0ACP) + AMP  (cytoplasm)
   Genes: G_MDZ5615488__46__1

67. Acyl-[acyl-carrier-protein] synthetase  (n-C12:0), EC 6.2.1.
   ATP + Dodecanoate (n-C12:0) + Acyl carrier protein -> Diphosphate + Dodecanoyl-ACP (n-C12:0ACP) + AMP  (cytoplasm)
   Genes: G_MDZ5615488__46__1

68. Enoyl-[acyl-carrier-protein] reductase (NADPH) (n-C12:0), EC 2.3.1.86
   H+ + Trans-Dodec-2-enoyl-[acyl-carrier protein] + NADPH -> NADP+ + Dodecanoyl-ACP (n-C12:0ACP)  (cytoplasm)
   Genes: G_MDZ5613478__46__1

69. Enoyl-[acyl-carrier-protein] reductase (NADPH) (n-C16:1), EC 1.3.1.10
   H+ + Trans-3-cis-9-palmitoleoyl-[acyl-carrier protein] + NADPH -> Cis-hexadec-9-enoyl-[acyl-carrier protein] (n-C16:1) + NADP+  (cytoplasm)
   Genes: G_MDZ5613478__46__1

70. Fatty-acid-CoA ligase (octadecanoate transport via vectoral Co-A coupling)
   H+ [periplasm] + ATP [cytoplasm] + Octadecanoate (n-C18:0) [periplasm] + CoA [cytoplasm] -> H+ [cytoplasm] + Diphosphate [cytoplasm] + Stearoyl-CoA (n-C18:0CoA) [cytoplasm] + AMP [cytoplasm]
   Genes: G_MDZ5618158__46__1 or G_MDZ5618482__46__1 or G_MDZ5618563__46__1 or G_MDZ5615928__46__1 or G_MDZ5615914__46__1 or G_MDZ5613976__46__1 or G_MDZ5617642__46__1 or G_MDZ5614772__46__1 or G_MDZ5615136__46__1 or G_MDZ5617219__46__1 or G_MDZ5618856__46__1 or G_MDZ5618622__46__1 or G_MDZ5618622__46__1 or G_MDZ5613394__46__1 or G_MDZ5616249__46__1 or G_MDZ5616405__46__1

71. Fatty-acid-CoA thioesterase (octadecanoate), EC 3.1.2.2
   H2O + Stearoyl-CoA (n-C18:0CoA) -> H+ + Octadecanoate (n-C18:0) + CoA  (cytoplasm)
   Genes: G_MDZ5618236__46__1

72. Undecaprenyl-diphosphatase
   Undecaprenyl diphosphate + H2O -> H+ + Phosphate + Undecaprenyl phosphate  (cytoplasm)
   Genes: G_MDZ5613588__46__1 or G_MDZ5617955__46__1

73. Undecaprenyl-diphosphatase (periplasm)
   Undecaprenyl diphosphate + H2O -> H+ + Undecaprenyl phosphate + Phosphate  (periplasm)
   Genes: G_MDZ5613588__46__1 or G_MDZ5617955__46__1

74. D-alanine-D-alanine ligase (reversible), EC 6.3.2.4
   ATP + 2 D-Alanine <-> H+ + ADP + Phosphate + D-Alanyl-D-alanine  (cytoplasm)
   Genes: G_MDZ5618136__46__1

75. 3-oxoacyl-[acyl-carrier-protein] synthase (n-C12:1), EC 2.3.1.41
   H+ + Malonyl-[acyl-carrier protein] + Cis-dec-3-enoyl-[acyl-carrier protein] (n-C10:1) -> 3-oxo-cis-dodec-5-enoyl-[acyl-carrier protein] + CO2 + Acyl carrier protein  (cytoplasm)
   Genes: G_MDZ5616069__46__1 or G_MDZ5616066__46__1 or G_MDZ5616530__46__1

76. 3-oxoacyl-[acyl-carrier-protein] reductase (n-C12:1), EC 1.1.1.100
   3-oxo-cis-dodec-5-enoyl-[acyl-carrier protein] + H+ + NADPH -> NADP+ + (R)-3-hydroxy-cis-dodec-5-enoyl-[acyl-carrier protein]  (cytoplasm)
   Genes: G_MDZ5615487__46__1 or G_MDZ5616068__46__1

77. 3-hydroxyacyl-[acyl-carrier-protein] dehydratase (n-C12:1), EC 4.2.1.61
   (R)-3-hydroxy-cis-dodec-5-enoyl-[acyl-carrier protein] -> Trans-3-cis-5-dodecenoyl-[acyl-carrier protein] + H2O  (cytoplasm)
   Genes: G_MDZ5614460__46__1

78. Enoyl-[acyl-carrier-protein] reductase (NADH) (n-C12:1), EC 1.3.1.9
   H+ + Trans-3-cis-5-dodecenoyl-[acyl-carrier protein] + NADH -> NAD+ + Cis-dodec-5-enoyl-[acyl-carrier protein] (n-C12:1)  (cytoplasm)
   Genes: G_MDZ5617379__46__1 or G_MDZ5614296__46__1 or G_MDZ5613478__46__1

79. 3-oxoacyl-[acyl-carrier-protein] synthase (n-C14:1), EC 2.3.1.41
   H+ + Cis-dodec-5-enoyl-[acyl-carrier protein] (n-C12:1) + Malonyl-[acyl-carrier protein] -> CO2 + 3-oxo-cis-myristol-7-eoyl-[acyl-carrier protein] + Acyl carrier protein  (cytoplasm)
   Genes: G_MDZ5616069__46__1 or G_MDZ5616066__46__1 or G_MDZ5616530__46__1

80. 3-oxoacyl-[acyl-carrier-protein] reductase (n-C14:1), EC 1.1.1.100
   H+ + NADPH + 3-oxo-cis-myristol-7-eoyl-[acyl-carrier protein] -> NADP+ + (R)-3-hydroxy-cis-myristol-7-eoyl-[acyl-carrier protein]  (cytoplasm)
   Genes: G_MDZ5615487__46__1 or G_MDZ5616068__46__1

81. 3-hydroxyacyl-[acyl-carrier-protein] dehydratase (n-C14:1), EC 4.2.1.61
   (R)-3-hydroxy-cis-myristol-7-eoyl-[acyl-carrier protein] -> Trans-3-cis-7-myristoleoyl-[acyl-carrier protein] + H2O  (cytoplasm)
   Genes: G_MDZ5614460__46__1

82. Enoyl-[acyl-carrier-protein] reductase (NADH) (n-C14:1), EC 1.3.1.9
   H+ + Trans-3-cis-7-myristoleoyl-[acyl-carrier protein] + NADH -> NAD+ + Cis-tetradec-7-enoyl-[acyl-carrier protein] (n-C14:1)  (cytoplasm)
   Genes: G_MDZ5617379__46__1 or G_MDZ5614296__46__1 or G_MDZ5613478__46__1

83. Enoyl-[acyl-carrier-protein] reductase (NADPH) (n-C14:1), EC 1.3.1.10
   H+ + Trans-3-cis-7-myristoleoyl-[acyl-carrier protein] + NADPH -> Cis-tetradec-7-enoyl-[acyl-carrier protein] (n-C14:1) + NADP+  (cytoplasm)
   Genes: G_MDZ5613478__46__1

84. Enoyl-[acyl-carrier-protein] reductase (NADPH) (n-C12:1), EC 1.3.1.10
   H+ + Trans-3-cis-5-dodecenoyl-[acyl-carrier protein] + NADPH -> NADP+ + Cis-dodec-5-enoyl-[acyl-carrier protein] (n-C12:1)  (cytoplasm)
   Genes: G_MDZ5613478__46__1

85. 3-oxoacyl-[acyl-carrier-protein] reductase (n-C4:0), EC 1.1.1.100
   H+ + Acetoacetyl-ACP + NADPH <-> NADP+ + (3R)-3-Hydroxyacyl-[acyl-carrier protein]  (cytoplasm)
   Genes: G_MDZ5615487__46__1 or G_MDZ5616068__46__1

86. 3-hydroxyacyl-[acyl-carrier-protein] dehydratase (n-C4:0), EC 4.2.1.58
   (3R)-3-Hydroxyacyl-[acyl-carrier protein] -> H2O + But-2-enoyl-[acyl-carrier protein]  (cytoplasm)
   Genes: G_MDZ5614460__46__1

87. Enoyl-[acyl-carrier-protein] reductase (NADH) (n-C4:0), EC 2.3.1.-
   H+ + But-2-enoyl-[acyl-carrier protein] + NADH -> NAD+ + Butyryl-ACP (n-C4:0ACP)  (cytoplasm)
   Genes: G_MDZ5613478__46__1

88. 3-oxoacyl-[acyl-carrier-protein] synthase (n-C6:0), EC 2.3.1.86
   H+ + Butyryl-ACP (n-C4:0ACP) + Malonyl-[acyl-carrier protein] -> 3-Oxohexanoyl-[acyl-carrier protein] + CO2 + Acyl carrier protein  (cytoplasm)
   Genes: G_MDZ5615489__46__1

89. 3-oxoacyl-[acyl-carrier-protein] reductase (n-C6:0), EC 2.3.1.86, 2.3.1.-, 2.3.1.85, 1.1.1.100
   3-Oxohexanoyl-[acyl-carrier protein] + H+ + NADPH <-> NADP+ + (R)-3-Hydroxyhexanoyl-[acyl-carrier protein]  (cytoplasm)
   Genes: G_MDZ5615487__46__1 or G_MDZ5616068__46__1

90. 3-hydroxyacyl-[acyl-carrier-protein] dehydratase (n-C6:0), EC 2.3.1.85, 4.2.1.58, 2.3.1.86, 4.2.1.59, 2.3.1.-
   (R)-3-Hydroxyhexanoyl-[acyl-carrier protein] -> Trans-Hex-2-enoyl-[acyl-carrier protein] + H2O  (cytoplasm)
   Genes: G_MDZ5616067__46__1 or G_MDZ5614460__46__1

91. Enoyl-[acyl-carrier-protein] reductase (NADH) (n-C6:0), EC 2.3.1.-
   H+ + Trans-Hex-2-enoyl-[acyl-carrier protein] + NADH -> Hexanoyl-ACP (n-C6:0ACP) + NAD+  (cytoplasm)
   Genes: G_MDZ5613478__46__1

92. 3-oxoacyl-[acyl-carrier-protein] synthase (n-C8:0), EC 2.3.1.86
   H+ + Hexanoyl-ACP (n-C6:0ACP) + Malonyl-[acyl-carrier protein] -> CO2 + 3-Oxooctanoyl-[acyl-carrier protein] + Acyl carrier protein  (cytoplasm)
   Genes: G_MDZ5615489__46__1

93. 3-oxoacyl-[acyl-carrier-protein] reductase (n-C8:0), EC 2.3.1.86, 2.3.1.-, 2.3.1.85, 1.1.1.100
   H+ + NADPH + 3-Oxooctanoyl-[acyl-carrier protein] <-> (R)-3-Hydroxyoctanoyl-[acyl-carrier protein] + NADP+  (cytoplasm)
   Genes: G_MDZ5615487__46__1 or G_MDZ5616068__46__1

94. 3-hydroxyacyl-[acyl-carrier-protein] dehydratase (n-C8:0), EC 2.3.1.85, 4.2.1.58, 2.3.1.86, 4.2.1.61, 4.2.1.59, 2.3.1.-
   (R)-3-Hydroxyoctanoyl-[acyl-carrier protein] -> Trans-Oct-2-enoyl-[acyl-carrier protein] + H2O  (cytoplasm)
   Genes: G_MDZ5614460__46__1

95. Enoyl-[acyl-carrier-protein] reductase (NADH) (n-C8:0), EC 2.3.1.-
   H+ + Trans-Oct-2-enoyl-[acyl-carrier protein] + NADH -> NAD+ + Octanoyl-ACP (n-C8:0ACP)  (cytoplasm)
   Genes: G_MDZ5613478__46__1

96. Enoyl-[acyl-carrier-protein] reductase (NADPH) (n-C8:0), EC 2.3.1.86
   H+ + Trans-Oct-2-enoyl-[acyl-carrier protein] + NADPH -> NADP+ + Octanoyl-ACP (n-C8:0ACP)  (cytoplasm)
   Genes: G_MDZ5613478__46__1

97. Enoyl-[acyl-carrier-protein] reductase (NADPH) (n-C6:0), EC 2.3.1.86
   H+ + Trans-Hex-2-enoyl-[acyl-carrier protein] + NADPH -> Hexanoyl-ACP (n-C6:0ACP) + NADP+  (cytoplasm)
   Genes: G_MDZ5613478__46__1

98. Enoyl-[acyl-carrier-protein] reductase (NADPH) (n-C4:0), EC 2.3.1.86
   H+ + NADPH + But-2-enoyl-[acyl-carrier protein] -> Butyryl-ACP (n-C4:0ACP) + NADP+  (cytoplasm)
   Genes: G_MDZ5613478__46__1

99. Glutamine-fructose-6-phosphate transaminase, EC 2.6.1.16
   L-Glutamine + D-Fructose 6-phosphate -> L-Glutamate + D-Glucosamine 6-phosphate  (cytoplasm)
   Genes: G_MDZ5617539__46__1

100. Glutamate racemase, EC 5.1.1.3
   D-Glutamate <-> L-Glutamate  (cytoplasm)
   Genes: G_MDZ5613554__46__1

101. Fatty-acid-CoA ligase (octanoate transport via vectoral Co-A coupling)
   H+ [periplasm] + ATP [cytoplasm] + Octanoate (n-C8:0) [periplasm] + CoA [cytoplasm] -> H+ [cytoplasm] + Octanoyl-CoA (n-C8:0CoA) [cytoplasm] + Diphosphate [cytoplasm] + AMP [cytoplasm]
   Genes: G_MDZ5613394__46__1 or G_MDZ5618856__46__1

102. Fatty-acid-CoA ligase (hexanoate transport via vectoral Co-A coupling)
   H+ [periplasm] + ATP [cytoplasm] + Hexanoate (n-C6:0) [periplasm] + CoA [cytoplasm] -> H+ [cytoplasm] + Diphosphate [cytoplasm] + Hexanoyl-CoA (n-C6:0CoA) [cytoplasm] + AMP [cytoplasm]
   Genes: G_MDZ5613394__46__1 or G_MDZ5618856__46__1

103. Fatty-acid-CoA ligase (decanoate transport via vectoral Co-A coupling)
   H+ [periplasm] + ATP [cytoplasm] + CoA [cytoplasm] + Decanoate (n-C10:0) [periplasm] -> H+ [cytoplasm] + Diphosphate [cytoplasm] + Decanoyl-CoA (n-C10:0CoA) [cytoplasm] + AMP [cytoplasm]
   Genes: G_MDZ5613394__46__1 or G_MDZ5618856__46__1

104. Fatty-acid-CoA thioesterase (decanoate), EC 3.1.2.2
   H2O + Decanoyl-CoA (n-C10:0CoA) -> Decanoate (n-C10:0) + H+ + CoA  (cytoplasm)
   Genes: G_MDZ5614303__46__1

105. Fatty-acid-CoA ligase (dodecanoate transport via vectoral Co-A coupling)
   H+ [periplasm] + ATP [cytoplasm] + Dodecanoate (n-C12:0) [periplasm] + CoA [cytoplasm] -> H+ [cytoplasm] + Dodecanoyl-CoA (n-C12:0CoA) [cytoplasm] + Diphosphate [cytoplasm] + AMP [cytoplasm]
   Genes: G_MDZ5613394__46__1 or G_MDZ5618856__46__1

106. Fatty-acid-CoA thioesterase (dodecanoate), EC 3.1.2.2
   Dodecanoyl-CoA (n-C12:0CoA) + H2O -> H+ + Dodecanoate (n-C12:0) + CoA  (cytoplasm)

107. Fatty-acid-CoA ligase (octadecenoate transport via vectoral Co-A coupling)
   Octadecenoate (n-C18:1) [periplasm] + H+ [periplasm] + ATP [cytoplasm] + CoA [cytoplasm] -> H+ [cytoplasm] + Octadecenoyl-CoA (n-C18:1CoA) [cytoplasm] + Diphosphate [cytoplasm] + AMP [cytoplasm]
   Genes: G_MDZ5613394__46__1 or G_MDZ5618856__46__1

108. Fatty-acid-CoA ligase (tetradecenoate transport via vectoral Co-A coupling)
   H+ [periplasm] + ATP [cytoplasm] + Tetradecenoate (n-C14:1) [periplasm] + CoA [cytoplasm] -> H+ [cytoplasm] + Tetradecenoyl-CoA (n-C14:1CoA) [cytoplasm] + Diphosphate [cytoplasm] + AMP [cytoplasm]
   Genes: G_MDZ5613394__46__1 or G_MDZ5618856__46__1

109. Fatty-acid-CoA ligase (hexadecenoate transport via vectoral Co-A coupling)
   H+ [periplasm] + ATP [cytoplasm] + CoA [cytoplasm] + Hexadecenoate (n-C16:1) [periplasm] -> H+ [cytoplasm] + Hexadecenoyl-CoA (n-C16:1CoA) [cytoplasm] + Diphosphate [cytoplasm] + AMP [cytoplasm]
   Genes: G_MDZ5613394__46__1 or G_MDZ5618856__46__1

110. Fatty-acid-CoA thioesterase (hexadecenoate)
   Hexadecenoyl-CoA (n-C16:1CoA) + H2O -> H+ + Hexadecenoate (n-C16:1) + CoA  (cytoplasm)
   Genes: G_MDZ5618997__46__1

111. ?-D-xyloside xylohydrolase
   Isoprimeverose + H2O -> D-Glucose + D-Xylose  (cytoplasm)
   Genes: G_MDZ5618161__46__1

112. DTDP-4-dehydrorhamnose reductase, EC 1.1.1.133
   H+ + NADPH + DTDP-4-dehydro-6-deoxy-L-mannose -> NADP+ + DTDP-L-rhamnose  (cytoplasm)
   Genes: G_MDZ5616138__46__1

113. Glucose-1-phosphate thymidylyltransferase, EC 2.7.7.24
   H+ + DTTP + D-Glucose 1-phosphate -> Diphosphate + DTDPglucose  (cytoplasm)
   Genes: G_MDZ5618214__46__1

Subsystem: Cell Envelope Biosynthesis